SRR9205563.asm1 (Gibbons-Lab/2021_microbiome_course_data): Transport of unknown mechanism
Organism: an organism or community that the file does not name
7 reactions and 1 gene.
The model file names no subsystems; reactions are grouped by the subsystem or pathway that their identifiers have in BiGG, VMH, KEGG or MetaCyc, so a group may be only a fragment of its pathway.

1. Acetamide transport, extracellular (ADtr)
   Acetamide [extracellular space] → Acetamide [cytosol]

2. AM2Et
   2-Aminoethylphosphonate [extracellular space] → 2-Aminoethylphosphonate [cytosol]

3. Release of biotin across the basolatral membrane (BTNTe)
   Biotin [cytosol] ⇌ Biotin [extracellular space]

4. DH23t
   2,3-Dihydroxybenzoate [cytosol] + H+ [cytosol] → 2,3-dihydroxybenzoate [extracellular space]

5. HAMt
   Hydroxylamine [extracellular space] → Hydroxylamine [cytosol]

6. IBTOLt
   Isobutanol [cytosol] → Isobutanol [extracellular space]

7. Inorganic phosphate exchange, diffusion (PIt)
   Phosphate [cytosol] → Phosphate [extracellular space]
   Genes: k141_111_34